# Arginine biosynthesis - Streptococcus suis ST3 (serotype 3)
KEGG pathway sst00220
Organism: Streptococcus suis ST3 (serotype 3) (Prokaryotes > Bacteria > Bacilli > Streptococcus)
Projected from a reference pathway through KEGG orthologs, so not all of it need apply to this organism.
Class: Metabolism > Amino acid metabolism

Arginine biosynthesis, ornithine => arginine (module M00844, complete in this genome):
1) Carbamoyl phosphate + L-Ornithine => L-Citrulline. Carbamoyl phosphate + L-Ornithine <=> Orthophosphate + L-Citrulline (R01398, EC 2.1.3.3). Catalysed by ornithine carbamoyltransferase: arcB (SSUST3_0781).
2) L-Citrulline + L-Aspartate => N-(L-Arginino)succinate. ATP + L-Citrulline + L-Aspartate <=> AMP + Diphosphate + N-(L-Arginino)succinate (R01954, EC 6.3.4.5). Catalysed by argininosuccinate synthase: SSUST3_1870.
3) N-(L-Arginino)succinate => L-Arginine + Fumarate. N-(L-Arginino)succinate <=> Fumarate + L-Arginine (R01086, EC 4.3.2.1). Catalysed by argininosuccinate lyase: argH (SSUST3_1869).

Ornithine-ammonia cycle (module M00978, partly present):
1) Ammonia => L-Glutamine. ATP + L-Glutamate + Ammonia <=> ADP + Orthophosphate + L-Glutamine (R00253, EC 6.3.1.2). Catalysed by glutamine synthetase: glnA (SSUST3_0168).
2) L-Glutamine => Carbamoyl phosphate. 2 ATP + L-Glutamine + HCO3- + H2O <=> 2 ADP + Orthophosphate + L-Glutamate + Carbamoyl phosphate (R00575, EC 6.3.5.5). Catalysed by carbamoyl-phosphate synthase large subunit: carB (SSUST3_0928); carbamoyl-phosphate synthase small subunit: carA (SSUST3_0927).
3) Carbamoyl phosphate => L-Citrulline. Reaction R01398 (arcB), as in step 1 of module M00844.
4) L-Citrulline => N-(L-Arginino)succinate. Reaction R01954 (SSUST3_1870), as in step 2 of module M00844.
5) N-(L-Arginino)succinate => L-Arginine. Reaction R01086 (argH), as in step 3 of module M00844.
6) L-Arginine => CO2 + Ammonia. Reaction R13308. No gene is listed for this step.

Further reactions:
  Ammonia <=> Carbamoyl phosphate. ATP + Ammonia + HCO3- <=> ADP + Carbamoyl phosphate + H2O (R00150, EC 2.7.2.2). Catalysed by carbamate kinase: SSUST3_0782.
  L-Glutamate <=> Ammonia. L-Glutamate + NADP+ + H2O <=> 2-Oxoglutarate + Ammonia + NADPH + H+ (R00248, EC 1.4.1.4). Catalysed by glutamate dehydrogenase (NADP+): gdh (SSUST3_0255).
  L-Arginine <=> L-Citrulline. L-Arginine + H2O <=> L-Citrulline + Ammonia (R00552, EC 3.5.3.6). Catalysed by arginine deiminase: arcA (SSUST3_0779).
  L-Glutamine => Ammonia. L-Glutamine + H2O <=> L-Glutamate + Ammonia (R00256, EC 6.3.5.5). Catalysed by carbamoyl-phosphate synthase large subunit: carB; carbamoyl-phosphate synthase small subunit: carA.
  2-Oxoglutarate => L-Glutamate. L-Alanine + 2-Oxoglutarate <=> Pyruvate + L-Glutamate (R00258, EC 2.6.1.2). Catalysed by alanine-synthesizing transaminase: SSUST3_0357.

Compounds on the reference map, across all species:
CO2; Ammonia; L-Glutamate; 2-Oxoglutarate; L-Aspartate; L-Arginine; L-Glutamine; L-Ornithine; Urea; Fumarate; Carbamoyl phosphate; L-Citrulline; N-Acetylornithine; N-Acetyl-L-glutamate; Urea-1-carboxylate; N-Acetyl-L-glutamate 5-semialdehyde; N-(L-Arginino)succinate; N-Acetyl-L-glutamate 5-phosphate; N-Acetyl-L-citrulline; LysW-L-glutamate; LysW-L-glutamyl 5-phosphate; LysW-L-glutamate 5-semialdehyde; LysW-L-ornithine

Modules complete in this genome:
  Arginine biosynthesis, ornithine => arginine (M00844)

Related pathways:
  Citrate cycle (TCA cycle); Pyrimidine metabolism; Alanine, aspartate and glutamate metabolism; Arginine and proline metabolism; D-Amino acid metabolism; Nitrogen metabolism
